SRR9275519.asm1 (Gibbons-Lab/2021_microbiome_course_data): Glycine and Serine Metabolism
Organism: an organism or community that the file does not name
11 reactions and 16 genes.
The model file names no subsystems; reactions are grouped by the subsystem or pathway that their identifiers have in BiGG, VMH, KEGG or MetaCyc, so a group may be only a fragment of its pathway.

1. (S)-alpha-hydroxyglutarate dehydrogenase, EC 1.1.1.272, 1.1.1.399
   (S)-2-Hydroxyglutarate + NAD+ <=> 2-Oxoglutarate + H+ + NADH  (cytosol)
   Genes: k141_26_97 or k141_44_5

2. Glycerate kinase, EC 2.7.1.165, 2.7.1.31
   ATP + (R)-Glycerate => D-Glycerate 2-phosphate + ADP + H+  (cytosol)
   Genes: k141_43_39

3. Homoserine dehydrogenase  NADH   irreversible, EC 1.1.1.3
   L-Aspartate 4-semialdehyde + H+ + NADH => L-Homoserine + NAD+  (cytosol)
   Genes: k141_39_82

4. Phosphoglycerate dehydrogenase, EC 1.1.1.95
   3-Phospho-D-glycerate + NAD+ => 3-Phosphohydroxypyruvate + H+ + NADH  (cytosol)
   Genes: k141_26_97 or k141_31_244 or k141_45_222

5. Phosphoserine transaminase, EC 2.6.1.52
   3-Phosphohydroxypyruvate + L-Glutamate => 2-Oxoglutarate + O-Phospho-L-serine  (cytosol)
   Genes: k141_45_147

6. Phosphoserine phosphatase (L-serine), EC 3.1.3.3
   H2O + O-Phospho-L-serine => Phosphate + L-Serine  (cytosol)
   Genes: k141_20_17 or k141_35_7 or (k141_20_17 and k141_25_134)

7. Glycine hydroxymethyltransferase, reversible, EC 2.1.2.1
   L-Serine + 5,6,7,8-Tetrahydrofolate <=> Glycine + H2O + 5,10-Methylenetetrahydrofolate  (cytosol)
   Genes: k141_28_11 or k141_31_168

8. L-serine deaminase, EC 4.3.1.15, 4.3.1.17, 4.3.1.19
   L-Serine => Ammonium + Pyruvate  (cytosol)
   Genes: k141_38_3 or k141_46_166

9. Phospho-L-serine phosphatase (periplasmic), EC 3.1.3.3
   H2O + O-Phospho-L-serine => Phosphate + L-Serine  (periplasm)
   Genes: k141_42_39

10. D-serine deaminase, EC 4.3.1.18
   D-Serine => Ammonium + Pyruvate  (cytosol)
   Genes: k141_46_166

11. L-threonine dehydrogenase, EC 1.1.1.103
   NAD+ + L-Threonine => L-2-Amino-3-oxobutanoate + H+ + NADH  (cytosol)
   Genes: k141_45_137

Genes: k141_26_97, k141_44_5, k141_28_11, k141_31_168, k141_43_39, k141_39_82, k141_31_244, k141_45_222, k141_45_147, k141_20_17, k141_35_7, k141_25_134, k141_42_39, k141_46_166, k141_38_3, k141_45_137